One subsystem of Path2Models BMID000000141852, a genome-scale metabolic model of Blattabacterium sp. (Cryptocercus punctulatus) str. Cpu: 6 reactions and 5 genes.
The model assigns no subsystems; reactions are grouped by the KEGG pathway of their KEGG reaction, so a group may be only a fragment of its pathway. Arrows are two-way because the pipeline did not curate directions.

reaction | equation | compartment | EC | gene rule | PMID
isocitrate hydro-lyase (cis-aconitate-forming) | H2O + cis-aconitate(3-) <=> isocitrate(3-) | intracellular | 4.2.1.3 | BLBCPU_017 | -
citrate hydro-lyase (cis-aconitate-forming) | H2O + cis-aconitate(3-) <=> citrate | intracellular | 4.2.1.3, 4.2.1.4 | BLBCPU_017 | -
acetyl-CoA:oxaloacetate C-acetyltransferase (thioester-hydrolysing) | H2O + acetyl-CoA(4-) + oxaloacetate <=> H(+) + CoA + citrate | intracellular | 2.3.3.1, 2.3.3.3, 4.1.3.7 | BLBCPU_508 | -
(S)-malate:NAD+ oxidoreductase | H(+) + NADH(2-) + oxaloacetate <=> NAD(+) + (S)-malate | intracellular | 1.1.1.299, 1.1.1.37, 1.1.1.38 | BLBCPU_576 | -
glycine synthase | glycine + (6S)-5,6,7,8-tetrahydrofolate + NAD(+) <=> NADH(2-) + CO(2) + NH4(+) + (6R)-5,10-methylenetetrahydrofolate | intracellular | 1.4.4.2, 1.8.1.4, 2.1.2.10 | BLBCPU_395 or BLBCPU_179 | -
5,10-Methylenetetrahydrofolate:glycine hydroxymethyltransferase | (6R)-5,10-methylenetetrahydrofolate + H2O + glycine <=> L-serine + (6S)-5,6,7,8-tetrahydrofolate | intracellular | 2.1.2.1 | BLBCPU_179 | -

Subsystem: Glyoxylate and dicarboxylate metabolism